Pathway: beta-Alanine metabolism - Enterococcus faecium DO
KEGG pathway efu00410
Organism: Enterococcus faecium DO (Prokaryotes > Bacteria > Bacilli > Enterococcus)
Genes are placed on KEGG's reference pathway by orthology. The organism may not use every step.
Class: Metabolism > Metabolism of other amino acids

Reactions:
- beta-Alanine => Pantothenate. ATP + (R)-Pantoate + beta-Alanine <=> AMP + Diphosphate + Pantothenate (R02473, EC 6.3.2.1). Catalysed by pantoate--beta-alanine ligase: panC (HMPREF0351_12939).
- L-Aspartate => beta-Alanine. L-Aspartate <=> beta-Alanine + CO2 (R00489, EC 4.1.1.11, 4.1.1.15). Catalysed by aspartate 1-decarboxylase: panD (HMPREF0351_12940); glutamate decarboxylase: gadB (HMPREF0351_10261).
